Pathway: Metabolic pathways - Podospora pseudocomata (part 7 of 10)
KEGG pathway ppsd01100
Organism: Podospora pseudocomata (Eukaryotes > Fungi > Ascomycetes > Sordariomycetes)
Projected from a reference pathway through KEGG orthologs, so not all of it need apply to this organism.

## Further reactions
- L-Cystine <=> Thiocysteine. L-Cystine + H2O <=> Pyruvate + Ammonia + Thiocysteine (R02408, EC 4.4.1.1, 4.4.1.13). Catalysed by cystathionine gamma-lyase: CYS3_1; cysteine-S-conjugate beta-lyase: STR3.
- L-Cysteate <=> 3-Sulfopyruvate. L-Cysteate + 2-Oxoglutarate <=> 3-Sulfopyruvate + L-Glutamate (R02433, EC 2.6.1.1). Catalysed by aspartate aminotransferase, cytoplasmic: aat2; aspartate aminotransferase, mitochondrial: AAT1.
- Pyruvate <=> Mercaptopyruvate. Mercaptopyruvate + Thioredoxin <=> Hydrogen sulfide + Pyruvate + Thioredoxin disulfide (R03105, EC 2.8.1.2). Catalysed by thiosulfate/3-mercaptopyruvate sulfurtransferase: QC762_505190 (87910853), QC762_600030 (87911605).
- 3-Sulfinylpyruvate <=> 3-Sulfino-L-alanine. 3-Sulfino-L-alanine + 2-Oxoglutarate <=> 3-Sulfinylpyruvate + L-Glutamate (R02619, EC 2.6.1.1). Catalysed by aspartate aminotransferase, cytoplasmic: aat2; aspartate aminotransferase, mitochondrial: AAT1.
- 3-Sulfino-L-alanine <=> L-Cysteine. L-Cysteine + Oxygen <=> 3-Sulfino-L-alanine (R00893, EC 1.13.11.20). Catalysed by cysteine dioxygenase: QC762_601190 (87911723).
- L-Cysteine + [Enzyme]-cysteine <=> [Enzyme]-S-sulfanylcysteine. [Enzyme]-cysteine + L-Cysteine <=> [Enzyme]-S-sulfanylcysteine + L-Alanine (R07460, EC 2.8.1.7). Catalysed by cysteine desulfurase: NFS1 (87906833).
- 3-Sulfino-L-alanine <=> Hypotaurine. 3-Sulfino-L-alanine <=> Hypotaurine + CO2 (R02466, EC 4.1.1.15). Catalysed by glutamate decarboxylase: QC762_309440, GAD2.
- Taurine <=> L-Cysteate. L-Cysteate <=> Taurine + CO2 (R01682, EC 4.1.1.15). Catalysed by glutamate decarboxylase: QC762_309440, GAD2.
- Pyruvate <=> (R)-Lactate. Pyruvate + (R)-2-Hydroxyglutarate <=> (R)-Lactate + 2-Oxoglutarate (R11593, EC 1.1.99.40). Catalysed by (R)-2-hydroxyglutarate---pyruvate transhydrogenase: DLD2 (87913749).
- Mercaptopyruvate <=> L-Cysteine. L-Cysteine + 2-Oxoglutarate <=> Mercaptopyruvate + Glutamate (R00896, EC 2.6.1.1). Catalysed by aspartate aminotransferase, cytoplasmic: aat2; aspartate aminotransferase, mitochondrial: AAT1.
- Phosphoenolpyruvate <=> Pyruvate. Nucleoside triphosphate + Pyruvate <=> NDP + Phosphoenolpyruvate (R02320, EC 2.7.1.40). Catalysed by pyruvate kinase: PYK1.
- Glyoxylate <=> Glycolate. Glycolate + NAD+ <=> Glyoxylate + NADH + H+ (R00717, EC 1.1.1.26). Catalysed by glyoxylate reductase: GOR1.
- 2-Oxoglutarate <=> Succinyl-CoA. 2-Oxoglutarate + CoA + NAD+ <=> Succinyl-CoA + CO2 + NADH + H+ (R08549, EC 1.2.1.105). Catalysed by 2-oxoglutarate dehydrogenase E1 component: KGD1; dihydrolipoyl dehydrogenase: LPD1; 2-oxoglutarate dehydrogenase E2 component (dihydrolipoamide succinyltransferase): KGD2.
- trans,trans-Farnesyl diphosphate <=> Aristolochene. trans,trans-Farnesyl diphosphate <=> Aristolochene + Diphosphate (R02307, EC 4.2.3.9). Catalysed by aristolochene synthase: QC762_511740 (87911475).
- trans,trans-Farnesyl diphosphate <=> Squalene. 2 trans,trans-Farnesyl diphosphate + NADPH + H+ <=> Squalene + 2 Diphosphate + NADP+ (R06223, EC 2.5.1.21). Catalysed by farnesyl-diphosphate farnesyltransferase: ERG9.
- Lanosterol <=> 4,4-Dimethyl-5alpha-cholesta-8,14,24-trien-3beta-ol. Lanosterol + 6 Reduced ferredoxin + 6 H+ + 3 Oxygen <=> 4,4-Dimethyl-5alpha-cholesta-8,14,24-trien-3beta-ol + Formate + 6 Oxidized ferredoxin + 4 H2O (R12323, EC 1.14.15.36). Catalysed by sterol 14alpha-demethylase: ERG11.
- Zymosterol <=> 5alpha-Cholesta-7,24-dien-3beta-ol (R04804, EC 5.3.3.5). Catalysed by cholestenol Delta-isomerase: QC762_701670.
- Succinate semialdehyde <=> 2,4-Dihydroxyhept-2-enedioate. Succinate semialdehyde + Pyruvate <=> 2,4-Dihydroxyhept-2-enedioate (R01647, EC 4.1.2.52). Catalysed by 4-hydroxy-2-oxoheptanedioate aldolase: QC762_111940 (87905519).
- 2-Methylpropanoyl-CoA <=> 2-Methylprop-2-enoyl-CoA. 2-Methylpropanoyl-CoA + Acceptor <=> 2-Methylprop-2-enoyl-CoA + Reduced acceptor (R02661, EC 1.3.8.5, 1.3.8.7). Catalysed by acyl-CoA dehydrogenase: QC762_116230, QC762_210530; short-chain 2-methylacyl-CoA dehydrogenase: QC762_608420.
- 2-Methylprop-2-enoyl-CoA <=> (S)-3-Hydroxyisobutyryl-CoA. 2-Methylprop-2-enoyl-CoA + H2O <=> (S)-3-Hydroxyisobutyryl-CoA (R04224, EC 4.2.1.17). Catalysed by enoyl-CoA hydratase: QC762_600075, QC762_710210.
- (S)-3-Hydroxyisobutyryl-CoA <=> (S)-3-Hydroxyisobutyrate. (S)-3-Hydroxyisobutyryl-CoA + H2O <=> CoA + (S)-3-Hydroxyisobutyrate (R05064, EC 3.1.2.4). Catalysed by 3-hydroxyisobutyryl-CoA hydrolase: EHD3.
- (S)-3-Hydroxyisobutyrate <=> (S)-Methylmalonate semialdehyde. (S)-3-Hydroxyisobutyrate + NAD+ <=> (S)-Methylmalonate semialdehyde + NADH + H+ (R05066, EC 1.1.1.31). Catalysed by 3-hydroxyisobutyrate dehydrogenase: QC762_600995 (87911702); 3-hydroxyisobutyrate/3-hydroxypropionate dehydrogenase: QC762_001090, QC762_001140, QC762_608640.
- (S)-Methylmalonate semialdehyde <=> Propanoyl-CoA. (S)-Methylmalonate semialdehyde + CoA + NAD+ <=> Propanoyl-CoA + CO2 + NADH + H+ (R00935, EC 1.2.1.27). Catalysed by malonate-semialdehyde dehydrogenase (acetylating) / methylmalonate-semialdehyde dehydrogenase: ALD6.
- (S)-Methylmalonate semialdehyde <=> Methylmalonate. (S)-Methylmalonate semialdehyde + NAD+ + H2O <=> Methylmalonate + NADH + H+ (R03869, EC 1.2.1.3). Catalysed by aldehyde dehydrogenase (NAD+): ALD2, QC762_404550, ALD5.
- (S)-Methylmalonate semialdehyde <=> L-3-Aminoisobutanoate. L-3-Aminoisobutanoate + 2-Oxoglutarate <=> (S)-Methylmalonate semialdehyde + L-Glutamate (R04188, EC 2.6.1.22). Catalysed by 4-aminobutyrate aminotransferase / (S)-3-amino-2-methylpropionate transaminase: UGA1.
- 2-Methylpropanoyl-CoA <=> [Dihydrolipoyllysine-residue (2-methylpropanoyl)transferase] S-(2-methylpropanoyl)dihydrolipoyllysine. 2-Methylpropanoyl-CoA + Enzyme N6-(dihydrolipoyl)lysine <=> CoA + [Dihydrolipoyllysine-residue (2-methylpropanoyl)transferase] S-(2-methylpropanoyl)dihydrolipoyllysine (R02662, EC 2.3.1.168). Catalysed by 2-oxoisovalerate dehydrogenase E2 component (dihydrolipoyl transacylase): QC762_0012650.
- (9Z,12Z,15Z)-Octadecatrienoic acid <=> Phosphatidylcholine. Phosphatidylcholine + H2O <=> 1-Acyl-sn-glycero-3-phosphocholine + (9Z,12Z,15Z)-Octadecatrienoic acid (R07859, EC 3.1.1.4). Catalysed by TAG lipase / steryl ester hydrolase / phospholipase A2 / LPA acyltransferase: TGL5; cytosolic phospholipase A2: QC762_304760 (87908680).
- Phosphatidylcholine <=> Phosphatidate. Phosphatidylcholine + H2O <=> Phosphatidate + Choline (R01310, EC 3.1.4.4). Catalysed by phospholipase D1/2: QC762_122750 (87906600), QC762_301360 (87908352), SPO14 (87909637).
- Phenylpyruvate <=> 2-Hydroxyphenylacetate. Phenylpyruvate + Oxygen <=> 2-Hydroxyphenylacetate + CO2 (R01372, EC 1.13.11.27). Catalysed by 4-hydroxyphenylpyruvate dioxygenase: QC762_308470.
- 2-Phenylacetamide <=> Phenylacetic acid. 2-Phenylacetamide + H2O <=> Phenylacetic acid + Ammonia (R02540, EC 3.5.1.4). Catalysed by amidase: QC762_0066030 (87903342), QC762_106410 (87904944), QC762_118150 (87906158), QC762_305665 (87908767), QC762_605010 (87912102), QC762_608890 (87912474), QC762_611400 (87912725).
- 2,5-Dihydroxybenzoate <=> Maleylpyruvate. 2,5-Dihydroxybenzoate + Oxygen <=> Maleylpyruvate (R02656, EC 1.13.11.4). Catalysed by gentisate 1,2-dioxygenase: QC762_0022120 (87902626).
- 3-Fumarylpyruvate <=> Fumarate + Pyruvate. 3-Fumarylpyruvate + H2O <=> Fumarate + Pyruvate (R01085, EC 3.7.1.5). Catalysed by acylpyruvate hydrolase: QC762_104240 (87904723).
- L-Phenylalanine <=> 2-Phenylacetamide. L-Phenylalanine + Oxygen <=> 2-Phenylacetamide + CO2 (R00698, EC 1.11.1.21). Catalysed by catalase-peroxidase: QC762_611240 (87912710).
- L-Tyrosine + 3,4-Dihydroxy-L-phenylalanine <=> Dopaquinone. 3,4-Dihydroxy-L-phenylalanine + L-Tyrosine + Oxygen <=> Dopaquinone + 3,4-Dihydroxy-L-phenylalanine + H2O (R02078, EC 1.14.18.1). Catalysed by tyrosinase: QC762_0075280, QC762_105740, QC762_108060, QC762_115850, QC762_118030, QC762_121700, QC762_300460, QC762_300971, QC762_506690, QC762_507480, QC762_510090, QC762_510410, QC762_602370, QC762_603730, QC762_610120, QC762_610400.
- Mandelonitrile <=> Prunasin. Prunasin + H2O <=> Mandelonitrile + D-Glucose (R02558, EC 3.2.1.21). Catalysed by beta-glucosidase: QC762_710520 (87913804); beta-glucosidase: CEL3A (87903039), QC762_108840 (87905210), QC762_209330 (87907747), QC762_210270 (87907836), QC762_403750 (87909737), BGL4_1 (87911249), QC762_610960 (87912684), BGL4_2 (87913077).
- Prunasin <=> Amygdalin. Prunasin + D-Glucose <=> Amygdalin + H2O (R02985, EC 3.2.1.21). Catalysed by beta-glucosidase: QC762_710520; beta-glucosidase: CEL3A, QC762_108840, QC762_209330, QC762_210270, QC762_403750, BGL4_1, QC762_610960, BGL4_2.
- Caffeate <=> Caffeoyl-CoA. ATP + Caffeate + CoA <=> AMP + Diphosphate + Caffeoyl-CoA (R01943, EC 6.2.1.12). Catalysed by 4-coumarate--CoA ligase: QC762_201960.
- Quercetin <=> Isoquercitrin. Isoquercitrin + H2O <=> Quercetin + beta-D-Glucose (R13065, EC 3.2.1.21). Catalysed by beta-glucosidase: CEL3A, QC762_108840, QC762_209330, QC762_210270, QC762_403750, BGL4_1, QC762_610960, BGL4_2.
- Ferulate <=> Feruloyl-CoA. ATP + Ferulate + CoA <=> AMP + Diphosphate + Feruloyl-CoA (R02194, EC 6.2.1.12). Catalysed by 4-coumarate--CoA ligase: QC762_201960.
- Sinapate <=> Sinapoyl-CoA. ATP + Sinapate + CoA <=> AMP + Diphosphate + Sinapoyl-CoA (R02221, EC 6.2.1.12). Catalysed by 4-coumarate--CoA ligase: QC762_201960.
- 5-Hydroxyferulic acid <=> 5-Hydroxyferuloyl-CoA. 5-Hydroxyferulic acid + CoA + ATP <=> 5-Hydroxyferuloyl-CoA + AMP + Diphosphate (R06583, EC 6.2.1.12). Catalysed by 4-coumarate--CoA ligase: QC762_201960.
- 4-Coumaryl alcohol <=> p-Hydroxyphenyl lignin (R04007, EC 1.11.1.21). Catalysed by catalase-peroxidase: QC762_611240.
- Coniferyl alcohol <=> Guaiacyl lignin (R02596, EC 1.11.1.21). Catalysed by catalase-peroxidase: QC762_611240.
- Sinapyl alcohol <=> Syringyl lignin (R03919, EC 1.11.1.21). Catalysed by catalase-peroxidase: QC762_611240.
- Versicolorin B <=> Dihydrodemethylsterigmatocystin (R10480). Catalysed by sterigmatocystin biosynthesis cytochrome P450 monooxygenase: QC762_207260; NADPH-dependent reductase: QC762_207240; oxidoreductase AflX: QC762_207440; oxidoreductase AflY: QC762_207450.
- Dihydrodemethylsterigmatocystin <=> Dihydrosterigmatocystin. S-Adenosyl-L-methionine + Dihydrodemethylsterigmatocystin <=> S-Adenosyl-L-homocysteine + Dihydrosterigmatocystin (R10403, EC 2.1.1.109). Catalysed by demethylsterigmatocystin 6-O-methyltransferase: QC762_207430.
- D-Ribulose 5-phosphate <=> D-Ribulose. ATP + D-Ribulose <=> ADP + D-Ribulose 5-phosphate (R01526, EC 2.7.1.47). Catalysed by D-ribulokinase: NIC96_1 (87908872).
- GMP <=> GDP. GDP + H2O <=> GMP + Orthophosphate (R00328, EC 3.6.1.5). Catalysed by Golgi apyrase: YND1.
- GDP <=> GTP. GTP + H2O <=> GDP + Orthophosphate (R00335, EC 3.6.1.5). Catalysed by Golgi apyrase: YND1.
- Guanosine 3'-diphosphate 5'-triphosphate <=> Guanosine 3',5'-bis(diphosphate). Guanosine 3'-diphosphate 5'-triphosphate + H2O <=> Guanosine 3',5'-bis(diphosphate) + Orthophosphate (R03409, EC 3.6.1.11). Catalysed by exopolyphosphatase: PPX1 (87912567).
- GDP <=> GTP. GTP + Pyruvate <=> GDP + Phosphoenolpyruvate (R00430, EC 2.7.1.40). Catalysed by pyruvate kinase: PYK1.
- GTP <=> 3',5'-Cyclic GMP. GTP <=> 3',5'-Cyclic GMP + Diphosphate (R00434, EC 4.6.1.1). Catalysed by adenylate cyclase: QC762_103040 (87904593).
- Xanthosine 5'-phosphate <=> Xanthosine. Xanthosine 5'-phosphate + H2O <=> Xanthosine + Orthophosphate (R02719, EC 3.1.3.5). Catalysed by 5'/3'-nucleotidase: QC762_501170.
- 1,7-Dimethylxanthine <=> 1,7-Dimethyluric acid. 1,7-Dimethylxanthine + Oxygen + H2O <=> 1,7-Dimethyluric acid + Hydrogen peroxide (R07977, EC 1.17.3.2). Catalysed by xanthine dehydrogenase/oxidase: QC762_306240.
- dGTP <=> dGMP. dGTP + H2O <=> dGMP + Diphosphate (R01855, EC 3.6.1.-). Catalysed by XTP/dITP diphosphohydrolase: HAM1 (87907338).
- Deoxyguanosine <=> dGMP. dGMP + H2O <=> Deoxyguanosine + Orthophosphate (R01968, EC 3.1.3.5, 3.1.3.89). Catalysed by 5'/3'-nucleotidase: QC762_501170; 5'-deoxynucleotidase: QC762_606420 (87912236).
- Dihydrofolate <=> Folate. Dihydrofolate + NAD+ <=> Folate + NADH + H+ (R02235, EC 1.5.1.3). Catalysed by dihydrofolate reductase: QC762_709500.
- Folate <=> Tetrahydrofolate. Tetrahydrofolate + 2 NAD+ <=> Folate + 2 NADH + 2 H+ (R00937, EC 1.5.1.3). Catalysed by dihydrofolate reductase: QC762_709500.
- Tetrahydrofolate <=> 10-Formyltetrahydrofolate. 10-Formyltetrahydrofolate + H2O <=> Formate + Tetrahydrofolate (R00944, EC 3.5.1.10). Catalysed by formyltetrahydrofolate deformylase: QC762_611090 (87912698).
- 5,10-Methylenetetrahydrofolate <=> 5-Methyltetrahydrofolate. 5-Methyltetrahydrofolate + NADP+ <=> 5,10-Methylenetetrahydrofolate + NADPH + H+ (R01224, EC 1.5.1.53). Catalysed by methylenetetrahydrofolate reductase (NADPH): MET12 (87907727), MET13 (87911862).
- Folinic acid <=> 5,10-Methenyltetrahydrofolate. ATP + Folinic acid + H+ <=> ADP + Orthophosphate + 5,10-Methenyltetrahydrofolate (R02301, EC 6.3.3.2). Catalysed by 5-formyltetrahydrofolate cyclo-ligase: QC762_0023620 (87902658).
- Tetrahydrofolate <=> 10-Formyltetrahydrofolate. L-Methionyl-tRNA + 10-Formyltetrahydrofolate <=> Tetrahydrofolate + N-Formylmethionyl-tRNA (R03940, EC 2.1.2.9). Catalysed by methionyl-tRNA formyltransferase: FMT1 (87907816).
- Tetrahydrofolate <=> 5,10-Methenyltetrahydrofolate. 5'-Phosphoribosylglycinamide + 5,10-Methenyltetrahydrofolate + H2O <=> 5'-Phosphoribosyl-N-formylglycinamide + Tetrahydrofolate (R04326, EC 2.1.2.2). Catalysed by phosphoribosylglycinamide formyltransferase: ade5.
- Folate <=> Tetrahydrofolate. Tetrahydrofolate + 2 NADP+ <=> Folate + 2 NADPH + 2 H+ (R00940, EC 1.5.1.3). Catalysed by dihydrofolate reductase: QC762_709500.
- Dihydrofolate <=> Folate. Dihydrofolate + NADP+ <=> Folate + NADPH + H+ (R02236, EC 1.5.1.3). Catalysed by dihydrofolate reductase: QC762_709500.
- Thiosulfate <=> Sulfite. Thiosulfate + Cyanide ion <=> Sulfite + Thiocyanate (R01931, EC 2.8.1.1). Catalysed by thiosulfate/3-mercaptopyruvate sulfurtransferase: QC762_505190, QC762_600030.
- Sulfate <=> Adenylyl sulfate. ADP + Sulfate <=> Orthophosphate + Adenylyl sulfate (R00530, EC 2.7.7.5). Catalysed by sulfate adenylyltransferase (ADP) / ATP adenylyltransferase: APA2 (87913122).
- Adenylyl sulfate <=> P1,P4-Bis(5'-adenosyl)tetraphosphate. Adenylyl sulfate + ATP <=> Sulfate + P1,P4-Bis(5'-adenosyl)tetraphosphate (R01618, EC 2.7.7.53). Catalysed by sulfate adenylyltransferase (ADP) / ATP adenylyltransferase: APA2.
- ADP <=> AMP. ADP + H2O <=> AMP + Orthophosphate (R00122, EC 3.6.1.5). Catalysed by Golgi apyrase: YND1.
- AMP <=> Adenosine. ATP + Adenosine <=> ADP + AMP (R00185, EC 2.7.1.20). Catalysed by adenosine kinase: ADO1 (87913572).
- AMP <=> Adenine. AMP + Diphosphate <=> Adenine + 5-Phospho-alpha-D-ribose 1-diphosphate (R00190, EC 2.4.2.7). Catalysed by adenine phosphoribosyltransferase: APT1 (87904630).
- P1,P4-Bis(5'-adenosyl)tetraphosphate <=> ADP. ADP + ATP <=> Orthophosphate + P1,P4-Bis(5'-adenosyl)tetraphosphate (R00126, EC 2.7.7.53). Catalysed by sulfate adenylyltransferase (ADP) / ATP adenylyltransferase: APA2.
- ATP <=> 3',5'-Cyclic AMP. ATP <=> 3',5'-Cyclic AMP + Diphosphate (R00089, EC 4.6.1.1). Catalysed by adenylate cyclase: QC762_103040.
- dATP <=> dADP. dATP + Pyruvate <=> dADP + Phosphoenolpyruvate (R01138, EC 2.7.1.40). Catalysed by pyruvate kinase: PYK1.
- dADP <=> dAMP. ATP + dAMP <=> ADP + dADP (R01547, EC 2.7.4.3). Catalysed by adenylate kinase: ADK1; adenylate kinase: FAP7.
- dAMP <=> Deoxyadenosine. dAMP + H2O <=> Deoxyadenosine + Orthophosphate (R02088, EC 3.1.3.5, 3.1.3.89). Catalysed by 5'/3'-nucleotidase: QC762_501170; 5'-deoxynucleotidase: QC762_606420.
- Deoxyadenosine <=> Deoxyinosine. Deoxyadenosine + H2O <=> Deoxyinosine + Ammonia (R02556, EC 3.5.4.4). Catalysed by adenosine deaminase CECR1: QC762_200460, QC762_407680.
- Sulfite <=> Sulfate. Sulfite + Oxygen + H2O <=> Sulfate + Hydrogen peroxide (R00533, EC 1.8.3.1). Catalysed by sulfite oxidase: QC762_508150 (87911137), QC762_511310 (87911431).
- Hydrogen sulfide <=> S-Sulfanylglutathione. Hydrogen sulfide + Glutathione + Quinone <=> S-Sulfanylglutathione + Hydroquinone (R11929, EC 1.8.5.8). Catalysed by eukaryotic sulfide quinone oxidoreductase: QC762_310800 (87909285).
- L-Methionine <=> L-Methionine S-oxide. L-Methionine + Thioredoxin disulfide + H2O <=> L-Methionine S-oxide + Thioredoxin (R02025, EC 1.8.4.14). Catalysed by L-methionine (R)-S-oxide reductase: QC762_201630 (87906959).
- 1-(5'-Phosphoribosyl)-5-amino-4-imidazolecarboxamide <=> 5-Amino-4-imidazolecarboxyamide. 1-(5'-Phosphoribosyl)-5-amino-4-imidazolecarboxamide + Diphosphate <=> 5-Amino-4-imidazolecarboxyamide + 5-Phospho-alpha-D-ribose 1-diphosphate (R04378, EC 2.4.2.7). Catalysed by adenine phosphoribosyltransferase: APT1.
- Dimethylallyl diphosphate <=> tRNA containing 6-isopentenyladenosine. Dimethylallyl diphosphate + tRNA adenine <=> Diphosphate + tRNA containing 6-isopentenyladenosine (R01122, EC 2.5.1.75). Catalysed by tRNA dimethylallyltransferase: tit1 (87907459).
- 3-Methyl-2-oxobutanoic acid <=> [Dihydrolipoyllysine-residue (2-methylpropanoyl)transferase] S-(2-methylpropanoyl)dihydrolipoyllysine. 3-Methyl-2-oxobutanoic acid + Enzyme N6-(lipoyl)lysine <=> [Dihydrolipoyllysine-residue (2-methylpropanoyl)transferase] S-(2-methylpropanoyl)dihydrolipoyllysine + CO2 (R01701, EC 1.2.4.4). Catalysed by 2-oxoisovalerate dehydrogenase E1 component subunit alpha: QC762_406250; 2-oxoisovalerate dehydrogenase E1 component subunit beta: QC762_408840.
- 2-Oxobutanoate <=> 2-(alpha-Hydroxypropyl)thiamine diphosphate. 2-Oxobutanoate + Thiamin diphosphate <=> 2-(alpha-Hydroxypropyl)thiamine diphosphate + CO2 (R10996, EC 1.2.4.4). Catalysed by 2-oxoisovalerate dehydrogenase E1 component subunit alpha: QC762_406250; 2-oxoisovalerate dehydrogenase E1 component subunit beta: QC762_408840.
- 2-(alpha-Hydroxypropyl)thiamine diphosphate <=> Enzyme N6-(S-propyldihydrolipoyl)lysine. 2-(alpha-Hydroxypropyl)thiamine diphosphate + Enzyme N6-(lipoyl)lysine <=> Enzyme N6-(S-propyldihydrolipoyl)lysine + Thiamin diphosphate (R10997, EC 1.2.4.4). Catalysed by 2-oxoisovalerate dehydrogenase E1 component subunit alpha: QC762_406250; 2-oxoisovalerate dehydrogenase E1 component subunit beta: QC762_408840.
- (S)-3-Methyl-2-oxopentanoic acid <=> [Dihydrolipoyllysine-residue (2-methylpropanoyl)transferase] S-(2-methylbutanoyl)dihydrolipoyllysine. (S)-3-Methyl-2-oxopentanoic acid + Enzyme N6-(lipoyl)lysine <=> [Dihydrolipoyllysine-residue (2-methylpropanoyl)transferase] S-(2-methylbutanoyl)dihydrolipoyllysine + CO2 (R04225, EC 1.2.4.4). Catalysed by 2-oxoisovalerate dehydrogenase E1 component subunit alpha: QC762_406250; 2-oxoisovalerate dehydrogenase E1 component subunit beta: QC762_408840.
- (S)-2-Methylbutanoyl-CoA <=> [Dihydrolipoyllysine-residue (2-methylpropanoyl)transferase] S-(2-methylbutanoyl)dihydrolipoyllysine. (S)-2-Methylbutanoyl-CoA + Enzyme N6-(dihydrolipoyl)lysine <=> CoA + [Dihydrolipoyllysine-residue (2-methylpropanoyl)transferase] S-(2-methylbutanoyl)dihydrolipoyllysine (R03174, EC 2.3.1.168). Catalysed by 2-oxoisovalerate dehydrogenase E2 component (dihydrolipoyl transacylase): QC762_0012650.
- D-Fructose <=> D-Fructose 6-phosphate. ATP + D-Fructose <=> ADP + D-Fructose 6-phosphate (R00760, EC 2.7.1.1). Catalysed by hexokinase: hxk1, GLK1, NAG5.
- D-Fructose <=> D-Fructose 1-phosphate. ATP + D-Fructose <=> ADP + D-Fructose 1-phosphate (R00866, EC 2.7.1.3). Catalysed by ketohexokinase: QC762_203570 (87907160).
- D-Fructose 1-phosphate <=> Glycerone phosphate. D-Fructose 1-phosphate <=> Glycerone phosphate + D-Glyceraldehyde (R02568, EC 4.1.2.13). Catalysed by fructose-bisphosphate aldolase, class II: FBA1, QC762_601000.
- alpha-D-Glucose <=> beta-D-Glucose (R01602, EC 5.1.3.3). Catalysed by aldose 1-epimerase: QC762_307540, QC762_500890, QC762_501790.
- beta-D-Glucose <=> beta-D-Glucose 6-phosphate. ATP + beta-D-Glucose <=> ADP + beta-D-Glucose 6-phosphate (R01600, EC 2.7.1.1). Catalysed by hexokinase: hxk1, GLK1, NAG5.
- alpha-D-Glucose <=> Dextrin. Dextrin + H2O <=> D-Glucose + Dextrin (R01791, EC 3.2.1.3). Catalysed by glucoamylase: QC762_303770 (87908580), QC762_304910 (87908694).
- CTP <=> CMP. CTP + H2O <=> CMP + Diphosphate (R00515, EC 3.6.1.-). Catalysed by nucleoside triphosphate pyrophosphatase: QC762_111490 (87905475).
- CMP <=> Cytidine. CMP + H2O <=> Cytidine + Orthophosphate (R00511, EC 3.1.3.5). Catalysed by 5'/3'-nucleotidase: QC762_501170.
- Cytidine <=> Uridine. Cytidine + H2O <=> Uridine + Ammonia (R01878, EC 3.5.4.5). Catalysed by cytidine deaminase: QC762_109370 (87905266).
- Uridine <=> Uracil. Uridine + H2O <=> Uracil + D-Ribose (R01080, EC 3.2.2.3). Catalysed by uridine nucleosidase: URH1 (87905358).
- Malonate <=> Malonyl-CoA. ATP + Malonate + CoA <=> AMP + Diphosphate + Malonyl-CoA (R12300, EC 6.2.1.76, 6.2.1.-). Catalysed by malonyl-CoA/methylmalonyl-CoA synthetase: QC762_102690.
- Uracil <=> Pseudouridine 5'-phosphate. Uracil + D-Ribose 5-phosphate <=> Pseudouridine 5'-phosphate + H2O (R01055, EC 4.2.1.70). Catalysed by pseudouridylate synthase / pseudouridine kinase: QC762_107770 (87905091).
- CMP <=> Cytidine. ATP + Cytidine <=> ADP + CMP (R00513, EC 2.7.1.48). Catalysed by uridine kinase: URK1 (87906745).
- CMP <=> Cytidine. UTP + Cytidine <=> UDP + CMP (R00516). Catalysed by uridine kinase: URK1.
- CMP <=> Cytidine. GTP + Cytidine <=> GDP + CMP (R00517, EC 2.7.1.48). Catalysed by uridine kinase: URK1.
- CMP <=> Cytidine. dATP + Cytidine <=> dADP + CMP (R01548). Catalysed by uridine kinase: URK1.
- CMP <=> Cytidine. dGTP + Cytidine <=> dGDP + CMP (R02091). Catalysed by uridine kinase: URK1.
- CMP <=> Cytidine. dCTP + Cytidine <=> dCDP + CMP (R02371). Catalysed by uridine kinase: URK1.
- CMP <=> Cytidine. dUTP + Cytidine <=> dUDP + CMP (R02372). Catalysed by uridine kinase: URK1.
- CTP <=> CDP. CTP + H2O <=> CDP + Orthophosphate (R00569, EC 3.6.1.5). Catalysed by Golgi apyrase: YND1.
- CDP <=> CMP. ATP + CMP <=> ADP + CDP (R00512, EC 2.7.4.14). Catalysed by UMP-CMP kinase: QC762_0105810.
- CDP <=> CMP. CDP + H2O <=> CMP + Orthophosphate (R00514, EC 3.6.1.5). Catalysed by Golgi apyrase: YND1.
- UTP <=> UDP. UTP + H2O <=> UDP + Orthophosphate (R00159, EC 3.6.1.5). Catalysed by Golgi apyrase: YND1.
- dUDP <=> dUMP. ATP + dUMP <=> ADP + dUDP (R02098, EC 2.7.4.9). Catalysed by dTMP kinase: CDC8.
- dUMP <=> dCMP. dCMP + H2O <=> dUMP + Ammonia (R01663, EC 3.5.4.12). Catalysed by dCMP deaminase: DCD1 (87906971).
- L-Lysine <=> (3S)-3,6-Diaminohexanoate (R00461, EC 5.4.3.2). Catalysed by lysine 2,3-aminomutase: QC762_113090 (87905633).
- D-Proline <=> 1-Pyrroline-2-carboxylate. D-Proline + Oxygen <=> 1-Pyrroline-2-carboxylate + Hydrogen peroxide (R02894, EC 1.4.3.3). Catalysed by D-amino-acid oxidase: DAO1.
- Cadaverine <=> 5-Aminopentanal. Cadaverine + H2O + Oxygen <=> 5-Aminopentanal + Ammonia + Hydrogen peroxide (R06740, EC 1.4.3.21). Catalysed by primary-amine oxidase: AMO1 (87909778), QC762_504820 (87910815), QC762_507980 (87911117), QC762_509740 (87911288).
- (S)-2,3,4,5-Tetrahydropyridine-2-carboxylate <=> L-Pipecolate. L-Pipecolate + Oxygen <=> (S)-2,3,4,5-Tetrahydropyridine-2-carboxylate + Hydrogen peroxide (R02204, EC 1.5.3.7). Catalysed by sarcosine oxidase / L-pipecolate oxidase: QC762_408970, QC762_602240.
- L-Serine <=> Dehydroalanine. L-Serine <=> Dehydroalanine + H2O (R00590, EC 4.3.1.17). Catalysed by L-serine/L-threonine ammonia-lyase: CHA1.
- L-Serine <=> L-Cysteine. L-Serine + Hydrogen sulfide <=> L-Cysteine + H2O (R00891, EC 4.2.1.22). Catalysed by cystathionine beta-synthase: CYS4.
- L-Serine <=> 5,10-Methylenetetrahydromethanopterin. L-Serine + 5,6,7,8-Tetrahydromethanopterin <=> 5,10-Methylenetetrahydromethanopterin + Glycine + H2O (R09099, EC 2.1.2.1). Catalysed by glycine hydroxymethyltransferase: CBS2, SHM2.
- UDP-N-acetyl-alpha-D-glucosamine <=> Chitin. UDP-N-acetyl-alpha-D-glucosamine + Chitin <=> UDP + Chitin (R02335, EC 2.4.1.16). Catalysed by chitin synthase: CHS2_1 (87902681), CHS3_1 (87905559), CHS3_2 (87906902), CHS2_2 (87908051), QC762_303330 (87908537), QC762_303340 (87908538), QC762_304480 (87908649).
- Chitin <=> N-Acetyl-D-glucosamine. Chitin + H2O <=> N-Acetyl-D-glucosamine + Chitin (R01206, EC 3.2.1.14, 3.2.1.231). Catalysed by chitinase: QC762_0021760 (87902608), QC762_102250 (87904519), CHT4_1 (87905215), CHT4_2 (87908402), QC762_303180 (87908522), CHT4_3 (87910658), CHT2_2 (87912295); exo-chitodextrinase (reducing end): QC762_505160 (87910850).
- Chitin <=> Chitobiose. Chitin + H2O <=> Chitobiose + Chitin (R02334, EC 3.2.1.14). Catalysed by chitinase: QC762_0021760, QC762_102250, CHT4_1, CHT4_2, QC762_303180, CHT4_3, CHT2_2.
- Chitobiose <=> N-Acetyl-D-glucosamine. Chitobiose + H2O <=> 2 N-Acetyl-D-glucosamine (R00022, EC 3.2.1.52). Catalysed by beta-N-acetylhexosaminidase: QC762_408720 (87910235); hexosaminidase: NAG1_1.
- Uroporphyrinogen I <=> Coproporphyrinogen I. Uroporphyrinogen I <=> Coproporphyrinogen I + 4 CO2 (R04972, EC 4.1.1.37). Catalysed by uroporphyrinogen decarboxylase: HEM12.
- Heme <=> Cytochrome c. Cytochrome c <=> Apocytochrome c + Heme (R02480, EC 4.4.1.17). Catalysed by cytochrome c heme-lyase: CYC3 (87910333), QC762_502600 (87910594).
- Heme <=> Heme O. Heme + H2O + trans,trans-Farnesyl diphosphate <=> Heme O + Diphosphate (R07411, EC 2.5.1.141). Catalysed by heme o synthase: COX10 (87911453).
- Heme O <=> Heme A. Heme O + H2O + 2 Acceptor <=> Heme A + 2 Reduced acceptor (R07412, EC 1.17.99.9). Catalysed by heme a synthase: COX15_2 (87910315).
- L-Proline <=> Hydroxyproline. L-Proline + 2-Oxoglutarate + Oxygen <=> Hydroxyproline + Succinate + CO2 (R01252, EC 1.14.11.2). Catalysed by prolyl 4-hydroxylase: QC762_105450 (87904843), QC762_310340 (87909239), QC762_502640 (87910598), QC762_702630 (87913024).
- Hydroxyproline <=> L-1-Pyrroline-3-hydroxy-5-carboxylate. Hydroxyproline + NAD+ <=> L-1-Pyrroline-3-hydroxy-5-carboxylate + NADH + H+ (R03291, EC 1.5.1.2). Catalysed by pyrroline-5-carboxylate reductase: PRO3.
- Hydroxyproline <=> L-1-Pyrroline-3-hydroxy-5-carboxylate. Hydroxyproline + NADP+ <=> L-1-Pyrroline-3-hydroxy-5-carboxylate + NADPH + H+ (R03293, EC 1.5.1.2). Catalysed by pyrroline-5-carboxylate reductase: PRO3.
- alpha-D-Ribose 1-phosphate <=> D-Ribose 5-phosphate (R01057, EC 5.4.2.2). Catalysed by phosphoglucomutase: PGM2.
- UMP <=> UTP. UTP + H2O <=> UMP + Diphosphate (R00662, EC 3.6.1.-). Catalysed by nucleoside triphosphate pyrophosphatase: QC762_111490.
- UMP <=> Uridine. UMP + H2O <=> Uridine + Orthophosphate (R00963, EC 3.1.3.5). Catalysed by 5'/3'-nucleotidase: QC762_501170.
- UMP <=> Uracil. UMP + Diphosphate <=> Uracil + 5-Phospho-alpha-D-ribose 1-diphosphate (R00966, EC 2.4.2.9). Catalysed by uracil phosphoribosyltransferase: FUR1 (87907326), QC762_706520 (87913403).
- UMP <=> Uridine. UTP + Uridine <=> UDP + UMP (R00967). Catalysed by uridine kinase: URK1.
- UMP <=> Uridine. GTP + Uridine <=> GDP + UMP (R00968, EC 2.7.1.48). Catalysed by uridine kinase: URK1.
- UMP <=> Uridine. ITP + Uridine <=> IDP + UMP (R00970). Catalysed by uridine kinase: URK1.
- UMP <=> Uridine. dGTP + Uridine <=> dGDP + UMP (R01880). Catalysed by uridine kinase: URK1.
- UMP <=> Uridine. dTTP + Uridine <=> dTDP + UMP (R02097). Catalysed by uridine kinase: URK1.
- UMP <=> Uridine. dCTP + Uridine <=> dCDP + UMP (R02327). Catalysed by uridine kinase: URK1.
- UMP <=> Uridine. dUTP + Uridine <=> dUDP + UMP (R02332). Catalysed by uridine kinase: URK1.
- Riboflavin <=> FMN. FMN + H2O <=> Riboflavin + Orthophosphate (R00548, EC 3.1.3.2). Catalysed by acid phosphatase: QC762_709920; low molecular weight phosphotyrosine protein phosphatase: stp1.
- Thiamin diphosphate <=> Thiamin triphosphate. Thiamin triphosphate + H2O <=> Thiamin diphosphate + Orthophosphate (R00618, EC 3.6.1.28). Catalysed by thiamine-triphosphatase: QC762_703040 (87913063).
- Thiamin diphosphate <=> Thiamin triphosphate. Thiamin diphosphate + ADP <=> Thiamin triphosphate + AMP (R11319, EC 2.7.4.3). Catalysed by adenylate kinase: ADK1.
- 1-Phosphatidyl-D-myo-inositol <=> Inositol 1-phosphate. 1-Phosphatidyl-D-myo-inositol + H2O <=> Inositol 1-phosphate + 1,2-Diacyl-sn-glycerol (R03332, EC 3.1.4.11, 4.6.1.13). Catalysed by 1-phosphatidylinositol phosphodiesterase: QC762_103570 (87904651); phosphatidylinositol phospholipase C, delta: QC762_202390.
- Inositol 1-phosphate <=> myo-Inositol. Inositol 1-phosphate + H2O <=> myo-Inositol + Orthophosphate (R01185, EC 3.1.3.25). Catalysed by myo-inositol-1(or 4)-monophosphatase: QC762_122670, QC762_505140.
